One subsystem of Path2Models BMID000000140977, a genome-scale metabolic model of Mycobacterium avium (strain 104): 1 reaction and 21 genes.
The model assigns no subsystems; reactions are grouped by the KEGG pathway of their KEGG reaction, so a group may be only a fragment of its pathway. Arrows are two-way because the pipeline did not curate directions.

reaction | equation | compartment | EC | gene rule | PMID
R04257 | piceatannol <-> trans-resveratrol | intracellular | 1.14.-.- | MAV_0011 or MAV_0358 or MAV_0538 or MAV_0723 or MAV_0916 or MAV_1404 or MAV_1609 or MAV_1734 or MAV_1940 or MAV_1950 or MAV_2138 or MAV_2156 or MAV_2174 or MAV_2548 or MAV_2572 or MAV_2822 or MAV_2931 or MAV_2968 or MAV_3106 or MAV_3927 or MAV_5160 | -

Genes: MAV_0011, MAV_0358, MAV_0538, MAV_0723, MAV_0916, MAV_1404, MAV_1609, MAV_1734, MAV_1940, MAV_1950, MAV_2138, MAV_2156, MAV_2174, MAV_2548, MAV_2572, MAV_2822, MAV_2931, MAV_2968, MAV_3106, MAV_3927, MAV_5160

Subsystem: Stilbenoid, diarylheptanoid and gingerol biosynthesis